Path2Models BMID000000141040: Fatty acid degradation
Organism: Salinibacter ruber (strain DSM 13855 / M31)
34 reactions and 26 genes.
The model assigns no subsystems; reactions are grouped by the KEGG pathway of their KEGG reaction, so a group may be only a fragment of its pathway. Arrows are two-way because the pipeline did not curate directions.

1. Palmitoyl-CoA:oxygen 2-oxidoreductase (MNXR54966_i), EC 1.3.3.6, 1.3.8.7, 1.3.8.8, 1.3.8.9, 1.3.99.-, 1.3.99.13, 1.3.99.3
   H(+) + palmitoyl-CoA + FAD <=> H(+) + FADH2 + (E)-hexadec-2-enoyl-CoA  (intracellular)
   Genes: SRU_1213 or SRU_1701

2. (S)-3-Hydroxyhexadecanoyl-CoA hydro-lyase (MNXR1871_i), EC 4.2.1.17, 4.2.1.74
   H2O + (E)-hexadec-2-enoyl-CoA <=> (S)-3-hydroxypalmitoyl-CoA  (intracellular)
   Genes: SRU_1459

3. (S)-3-Hydroxyhexadecanoyl-CoA:NAD+ oxidoreductase (MNXR2906_i), EC 1.1.1.211, 1.1.1.35
   H(+) + NADH(2-) + 3-oxopalmitoyl-CoA(4-) <=> NAD(+) + (S)-3-hydroxypalmitoyl-CoA  (intracellular)
   Genes: SRU_1210 or SRU_1459

4. (S)-3-Hydroxybutanoyl-CoA:NAD+ oxidoreductase (MNXR2899_i), EC 1.1.1.157, 1.1.1.211, 1.1.1.35
   H(+) + NADH(2-) + acetoacetyl-CoA(4-) <=> (S)-3-hydroxybutanoyl-CoA(4-) + NAD(+)  (intracellular)
   Genes: SRU_1210 or SRU_1459 or SRU_1413

5. (S)-3-Hydroxybutanoyl-CoA hydro-lyase (MNXR1863_i), EC 4.2.1.-, 4.2.1.116, 4.2.1.17, 4.2.1.55
   H2O + crotonoyl-CoA(4-) <=> (S)-3-hydroxybutanoyl-CoA(4-)  (intracellular)
   Genes: SRU_1459

6. (S)-3-Hydroxybutanoyl-CoA 3-epimerase (MNXR6494_i), EC 5.1.2.3
   (R)-3-hydroxybutanoyl-CoA(4-) <=> (S)-3-hydroxybutanoyl-CoA(4-)  (intracellular)
   Genes: SRU_1459

7. (S)-hydroxyhexanoyl-CoA:NAD+ oxidoreductase (MNXR2901_i), EC 1.1.1.211, 1.1.1.35
   H(+) + NADH(2-) + 3-oxohexanoyl-CoA <=> (S)-3-hydroxyhexanoyl-CoA + NAD(+)  (intracellular)
   Genes: SRU_1210 or SRU_1459

8. (S)-Hydroxyhexanoyl-CoA hydro-lyase (MNXR1866_i), EC 4.2.1.-, 4.2.1.17, 4.2.1.74
   H2O + trans-hex-2-enoyl-CoA <=> (S)-3-hydroxyhexanoyl-CoA  (intracellular)
   Genes: SRU_1459

9. (S)-hydroxyoctanoyl-CoA:NAD+ oxidoreductase (MNXR2902_i), EC 1.1.1.211, 1.1.1.35
   H(+) + NADH(2-) + 3-oxooctanoyl-CoA <=> (S)-3-hydroxyoctanoyl-CoA + NAD(+)  (intracellular)
   Genes: SRU_1210 or SRU_1459

10. (S)-Hydroxyoctanoyl-CoA hydro-lyase (MNXR1867_i), EC 4.2.1.17, 4.2.1.74
   H2O + trans-oct-2-enoyl-CoA <=> (S)-3-hydroxyoctanoyl-CoA  (intracellular)
   Genes: SRU_1459

11. (S)-hydroxydecanoyl-CoA:NAD+ oxidoreductase (MNXR2903_i), EC 1.1.1.211, 1.1.1.35
   H(+) + NADH(2-) + 3-oxodecanoyl-CoA <=> (S)-3-hydroxydecanoyl-CoA + NAD(+)  (intracellular)
   Genes: SRU_1210 or SRU_1459

12. (S)-Hydroxydecanoyl-CoA hydro-lyase (MNXR1868_i), EC 4.2.1.17, 4.2.1.74
   H2O + trans-dec-2-enoyl-CoA <=> (S)-3-hydroxydecanoyl-CoA  (intracellular)
   Genes: SRU_1459

13. (S)-3-hydroxydodecanoyl-CoA:NAD+ oxidoreductase (MNXR2904_i), EC 1.1.1.211, 1.1.1.35
   H(+) + NADH(2-) + 3-oxolauroyl-CoA <=> (S)-3-hydroxylauroyl-CoA + NAD(+)  (intracellular)
   Genes: SRU_1210 or SRU_1459

14. (S)-3-Hydroxydodecanoyl-CoA hydro-lyase (MNXR1869_i), EC 4.2.1.17, 4.2.1.74
   H2O + trans-dodec-2-enoyl-CoA(4-) <=> (S)-3-hydroxylauroyl-CoA  (intracellular)
   Genes: SRU_1459

15. primary_alcohol:NAD+ oxidoreductase (MNXR5765_i), EC 1.1.1.1, 1.1.1.71
   H(+) + NADH(2-) + aldehyde <=> NAD(+) + a primary alcohol  (intracellular)
   Genes: SRU_0710 or SRU_2306 or MetaCyc_GCIK_2049_MONOMER or MetaCyc_GCIK_2050_MONOMER or MetaCyc_GCIK_3300_MONOMER

16. (S)-3-Hydroxytetradecanoyl-CoA:NAD+ oxidoreductase (MNXR2905_i), EC 1.1.1.211, 1.1.1.35
   H(+) + NADH(2-) + 3-oxotetradecanoyl-CoA <=> (S)-3-hydroxytetradecanoyl-CoA + NAD(+)  (intracellular)
   Genes: SRU_1210 or SRU_1459

17. (S)-3-Hydroxytetradecanoyl-CoA hydro-lyase (MNXR1870_i), EC 4.2.1.17, 4.2.1.74
   H2O + trans-tetradec-2-enoyl-CoA <=> (S)-3-hydroxytetradecanoyl-CoA  (intracellular)
   Genes: SRU_1459

18. Aldehyde:NAD+ oxidoreductase (MNXR5569_i), EC 1.2.1.3, 1.2.1.5
   H2O + aldehyde + NAD(+) <=> 2 H(+) + NADH(2-) + fatty acid anion  (intracellular)
   Genes: SRU_1228 or SRU_1456 or SRU_1782 or MetaCyc_GCIK_1113_MONOMER or MetaCyc_GCIK_1112_MONOMER or MetaCyc_GCIK_2056_MONOMER

19. Decanoyl-CoA:(acceptor) 2,3-oxidoreductase (MNXR54963_i), EC 1.3.3.6, 1.3.8.7, 1.3.8.8, 1.3.99.-, 1.3.99.13, 1.3.99.3
   H(+) + FADH2 + trans-dec-2-enoyl-CoA <=> H(+) + decanoyl-CoA + FAD  (intracellular)
   Genes: SRU_1213 or SRU_1701

20. Decanoyl-CoA:acetyl-CoA C-acyltransferase (MNXR346_i), EC 2.3.1.155, 2.3.1.16, 2.3.1.9
   CoA + 3-oxolauroyl-CoA <=> acetyl-CoA(4-) + decanoyl-CoA  (intracellular)
   Genes: SRU_1211 or SRU_1460

21. butanoyl-CoA:acetyl-CoA C-butanoyltransferase (MNXR343_i), EC 2.3.1.155, 2.3.1.16, 2.3.1.9
   CoA + 3-oxohexanoyl-CoA <=> acetyl-CoA(4-) + butanoyl-CoA  (intracellular)
   Genes: SRU_1547 or SRU_1211 or SRU_1460

22. Hexanoyl-CoA:acetyl-CoA C-acyltransferase (MNXR344_i), EC 2.3.1.155, 2.3.1.16, 2.3.1.9
   CoA + 3-oxooctanoyl-CoA <=> acetyl-CoA(4-) + hexanoyl-CoA  (intracellular)
   Genes: SRU_1211 or SRU_1460

23. Octanoyl-CoA:acetyl-CoA C-acyltransferase (MNXR345_i), EC 2.3.1.155, 2.3.1.16, 2.3.1.9
   CoA + 3-oxodecanoyl-CoA <=> acetyl-CoA(4-) + octanoyl-CoA(4-)  (intracellular)
   Genes: SRU_1211 or SRU_1460

24. Lauroyl-CoA:acetyl-CoA C-acyltransferase (MNXR347_i), EC 2.3.1.155, 2.3.1.16, 2.3.1.9
   CoA + 3-oxotetradecanoyl-CoA <=> acetyl-CoA(4-) + lauroyl-CoA(4-)  (intracellular)
   Genes: SRU_1211 or SRU_1460

25. myristoyl-CoA:acetylCoA C-myristoyltransferase (MNXR348_i), EC 2.3.1.155, 2.3.1.16, 2.3.1.9
   CoA + 3-oxopalmitoyl-CoA(4-) <=> acetyl-CoA(4-) + myristoyl-CoA(4-)  (intracellular)
   Genes: SRU_1211 or SRU_1460

26. Acetyl-CoA:acetyl-CoA C-acetyltransferase (MNXR341_i), EC 2.3.1.16, 2.3.1.9
   CoA + acetoacetyl-CoA(4-) <=> 2 acetyl-CoA(4-)  (intracellular)
   Genes: SRU_1547

27. Tetradecanoyl-CoA:(acceptor) 2,3-oxidoreductase (MNXR54965_i), EC 1.3.3.6, 1.3.8.7, 1.3.8.8, 1.3.8.9, 1.3.99.-, 1.3.99.13, 1.3.99.3
   H(+) + myristoyl-CoA(4-) + FAD <=> H(+) + FADH2 + trans-tetradec-2-enoyl-CoA  (intracellular)
   Genes: SRU_1213 or SRU_1701

28. Lauroyl-CoA:(acceptor) 2,3-oxidoreductase (MNXR54964_i), EC 1.3.3.6, 1.3.8.7, 1.3.8.8, 1.3.99.-, 1.3.99.13, 1.3.99.3
   H(+) + lauroyl-CoA(4-) + FAD <=> H(+) + FADH2 + trans-dodec-2-enoyl-CoA(4-)  (intracellular)
   Genes: SRU_1213 or SRU_1701

29. Octanoyl-CoA:oxygen 2-oxidoreductase (MNXR54962_i), EC 1.3.3.6, 1.3.8.7, 1.3.8.8, 1.3.99.-, 1.3.99.13, 1.3.99.3
   H(+) + octanoyl-CoA(4-) + FAD <=> H(+) + FADH2 + trans-oct-2-enoyl-CoA  (intracellular)
   Genes: SRU_1213 or SRU_1701

30. Hexanoyl-CoA:(acceptor) 2,3-oxidoreductase (MNXR54961_i), EC 1.3.3.6, 1.3.8.1, 1.3.8.7, 1.3.8.8, 1.3.99.-, 1.3.99.13, 1.3.99.2, 1.3.99.3
   H(+) + FADH2 + trans-hex-2-enoyl-CoA <=> H(+) + hexanoyl-CoA + FAD  (intracellular)
   Genes: SRU_1213 or SRU_1701

31. Butanoyl-CoA:oxygen 2-oxidoreductase (MNXR54960_i), EC 1.3.3.6, 1.3.8.1, 1.3.8.7, 1.3.99.-, 1.3.99.2, 1.3.99.3
   H(+) + crotonoyl-CoA(4-) + FADH2 <=> H(+) + butanoyl-CoA + FAD  (intracellular)
   Genes: SRU_1213 or SRU_1701

32. cis,cis-3,6-Dodecadienoyl-CoA delta3-cis-delta2-trans-isomerase (MNXR41664_i), EC 5.3.3.8
   trans,cis-Lauro-2,6-dienoyl-CoA <=> cis,cis-3,6-Dodecadienoyl-CoA  (intracellular)
   Genes: SRU_1459

33. Glutaryl-CoA:(acceptor) 2,3-oxidoreductase (decarboxylating) (MNXR55598_i), EC 1.3.8.6, 1.3.99.7
   H(+) + CO(2) + crotonoyl-CoA(4-) + FADH2 <=> 2 H(+) + glutaryl-CoA(5-) + FAD  (intracellular)
   Genes: SRU_0115 or SRU_1116

34. Palmitate:CoA ligase (AMP-forming) (MNXR2003_i), EC 6.2.1.12, 6.2.1.3
   diphosphate(3-) + AMP + palmitoyl-CoA <=> palmitate + CoA + ATP  (intracellular)
   Genes: SRU_1209 or SRU_2380 or MetaCyc_GCIK_2327_MONOMER or MetaCyc_GCIK_2328_MONOMER or MetaCyc_GCIK_2577_MONOMER